Naphthalene degradation in Caulobacter segnis (strain ATCC 21756 / DSM 7131 / JCM 7823 / NBRC 15250 / LMG 17158 / TK0059)
Subsystem of Path2Models BMID000000141925, a genome-scale metabolic model of Caulobacter segnis (strain ATCC 21756 / DSM 7131 / JCM 7823 / NBRC 15250 / LMG 17158 / TK0059). It holds 2 reactions and 4 genes.
The model assigns no subsystems; reactions are grouped by the KEGG pathway of their KEGG reaction, so a group may be only a fragment of its pathway. Arrows are two-way because the pipeline did not curate directions.

1. 1-hydroxymethylnaphthalene:NAD+ oxidoreductase (MNXR16994_i), EC 1.1.1.1
   H(+) + NADH(2-) + 1-naphthaldehyde <-> (1-naphthyl)methanol + NAD(+)  (intracellular)
   Genes: Cseg_1190 or Cseg_3013 or Cseg_3464 or Cseg_3521

2. (2-naphthyl)methanol:NAD+ oxidoreductase (MNXR12173_i), EC 1.1.1.1, 1.1.1.90
   H(+) + NADH(2-) + 2-naphthaldehyde <-> (2-naphthyl)methanol + NAD(+)  (intracellular)
   Genes: Cseg_1190 or Cseg_3013 or Cseg_3464 or Cseg_3521

Genes: Cseg_1190, Cseg_3013, Cseg_3464, Cseg_3521